iJS747 (opencobra/m_model_collection): Terpenoid backbone biosynthesis
Organism: Geobacter sulfurreducens PCA
3 reactions and 1 gene.
The model file names no subsystems; reactions are grouped by the subsystem or pathway that their identifiers have in BiGG, VMH, KEGG or MetaCyc, so a group may be only a fragment of its pathway.

- ggdp + ipdp -> ppi + pendp in the cytoplasm. geranylgeranyltranstransferase (EC 2.5.1.81), encoded by GSU1317.
- pendp + ipdp -> hexdp + ppi in the cytoplasm. trans-pentaprenyltranstransferase (EC 2.5.1.-), encoded by GSU1317.
- octdp + ipdp -> ppi + nondp in the cytoplasm. trans-octaprenyltranstransferase, encoded by GSU1317.